Glycerophospholipid metabolism in Gardnerella vaginalis
Subsystem of 2702.518 (emmamglass/bacterialvaginosis_interactions), a genome-scale metabolic model of Gardnerella vaginalis. It holds 7 reactions and 6 genes.
The model file names no subsystems; reactions are grouped by the subsystem or pathway that their identifiers have in BiGG, VMH, KEGG or MetaCyc, so a group may be only a fragment of its pathway.
The model names genes by KEGG entries, such as gvg:HMPREF0421_20811. These are probably homologs, not this organism's own genes.

1. CTP:phosphatidate cytidyltransferase, EC 2.7.7.41
   CTP + 1,2-diacyl-sn-glycerol 3-phosphate <=> CDP-diacylglycerol + PPi  (cytosol)
   Genes: gvg:HMPREF0421_20811

2. Cdp-Diacylglycerol:Phosphatidylglycerol 3-Phosphatidyltransferase, EC 2.7.8.-
   Phosphatidylglycerol + CDP-diacylglycerol <=> Cardiolipin + CMP + H+  (cytosol)
   Genes: gvg:HMPREF0421_20814

3. CDPdiacylglycerol:sn-glycerol-3-phosphate 3-phosphatidyltransferase, EC 2.7.8.5
   Glycerol-3-phosphate + CDP-diacylglycerol <=> Phosphatidylglycerophosphate + CMP + H+  (cytosol)
   Genes: gvg:HMPREF0421_20870 or gvg:HMPREF0421_20860

4. 1.1.1.8-RXN, EC 1.1.1.94
   NAD + Glycerol-3-phosphate <=> Glycerone-phosphate + NADH + H+  (cytosol)
   Genes: gvh:HMPREF9231_1244

5. Glycerol-3-Phosphate Dehydrogenase (Nad(P)+)-(Nadp), EC 1.1.1.94
   NADP + Glycerol-3-phosphate <=> NADPH + H+ + Glycerone-phosphate  (cytosol)
   Genes: gvh:HMPREF9231_1244

6. Phsophatidyl-L-serine carboxy-lyase, EC 4.1.1.65
   ps_BS + H+ <=> Phosphatidylethanolamine + CO2  (cytosol)
   Genes: tts:Ththe16_1193

7. CTP:sn-glycerol-3-phosphate cytidylyltransferase, EC 2.7.7.39
   CTP + Glycerol-3-phosphate <=> PPi + CDPglycerol  (cytosol)

Genes: gvg:HMPREF0421_20811, gvg:HMPREF0421_20814, gvh:HMPREF9231_1244, gvg:HMPREF0421_20870, gvg:HMPREF0421_20860, tts:Ththe16_1193